Latilactobacillus_curvatus_ELA204029_testmultiplegenomes (TheMEMOLab/SalmonMicrobialGenomeAtlas_SMGA): Reactions with no subsystem (part 1 of 2)
Organism: Latilactobacillus curvatus
198 reactions and 173 genes.

- H2O + Adenosine 3',5'-bisphosphate → Phosphate + AMP in the cytosol. Adenosine 3 5 bisphosphate 3 phosphohydrolase (EC 3.1.3.7), encoded by unknown gene.
- Citrate → Acetate + Oxaloacetate in the cytosol. citrate oxaloacetate lyase forming acetate from the pro S carboxymethyl group of citrate (EC 4.1.3.6), encoded by Latilactobacillus_curvatus_ELA204029__testmultiplegenomes.RAST.CDS.508 or Latilactobacillus_curvatus_ELA204029__testmultiplegenomes.RAST.CDS.507 or Latilactobacillus_curvatus_ELA204029__testmultiplegenomes.RAST.CDS.509.
- ATP + D-Fructose → ADP + H+ + D-Fructose 6-phosphate in the cytosol. ATP D fructose 6 phosphotransferase (EC 2.7.1.1, 2.7.1.4), encoded by Latilactobacillus_curvatus_ELA204029__testmultiplegenomes.RAST.CDS.1558 or Latilactobacillus_curvatus_ELA204029__testmultiplegenomes.RAST.CDS.1843.
- D-Glucose 6-phosphate ⇌ D-Fructose 6-phosphate in the cytosol. D glucose 6 phosphate aldose ketose isomerase (EC 5.3.1.9), encoded by Latilactobacillus_curvatus_ELA204029__testmultiplegenomes.RAST.CDS.642.
- D-Mannose 6-phosphate ⇌ D-Fructose 6-phosphate in the cytosol. D mannose 6 phosphate aldose ketose isomerase (EC 5.3.1.8), encoded by Latilactobacillus_curvatus_ELA204029__testmultiplegenomes.RAST.CDS.606.
- H2O + 6-Phospho-beta-D-glucosyl-(1,4)-D-glucose → D-Glucose + D-Glucose 6-phosphate in the cytosol. 6 phospho beta D glucosyl 1 4 D glucose 6 phosphoglucohydrolase (EC 3.2.1.86), encoded by Latilactobacillus_curvatus_ELA204029__testmultiplegenomes.RAST.CDS.1795 or Latilactobacillus_curvatus_ELA204029__testmultiplegenomes.RAST.CDS.1634 or Latilactobacillus_curvatus_ELA204029__testmultiplegenomes.RAST.CDS.909 or Latilactobacillus_curvatus_ELA204029__testmultiplegenomes.RAST.CDS.1286.
- H2O + Arbutin 6-phosphate ⇌ D-Glucose 6-phosphate + Hydroquinone in the cytosol. Arbutin 6 phosphate glucohydrolase (EC 3.2.1.86), encoded by Latilactobacillus_curvatus_ELA204029__testmultiplegenomes.RAST.CDS.1286 or Latilactobacillus_curvatus_ELA204029__testmultiplegenomes.RAST.CDS.909 or Latilactobacillus_curvatus_ELA204029__testmultiplegenomes.RAST.CDS.1634 or Latilactobacillus_curvatus_ELA204029__testmultiplegenomes.RAST.CDS.1795.
- H2O + Maltotetraose ⇌ D-Glucose + Maltotriose in the cytosol. Maltodextrin glucosidase maltotetraose, encoded by Latilactobacillus_curvatus_ELA204029__testmultiplegenomes.RAST.CDS.1847.
- H2O + Maltoheptaose ⇌ D-Glucose + Maltohexaose in the cytosol. Maltodextrin glucosidase maltoheptaose, encoded by Latilactobacillus_curvatus_ELA204029__testmultiplegenomes.RAST.CDS.1847.
- H2O + 3-Phospho-D-glyceroyl phosphate → Phosphate + H+ + 3-Phospho-D-glycerate in the cytosol. 3 Phospho D glyceroyl phosphate phosphohydrolase (EC 3.6.1.7), encoded by Latilactobacillus_curvatus_ELA204029__testmultiplegenomes.RAST.CDS.772.
- Acetyl-CoA + Maltose → CoA + Acetyl-maltose in the cytosol. Acetyl CoA maltose O acetyltransferase (EC 2.3.1.79), encoded by Latilactobacillus_curvatus_ELA204029__testmultiplegenomes.RAST.CDS.831.
- NAD+ + Dihydrolipoamide ⇌ H+ + NADH + Lipoamide in the cytosol. Dihydrolipoamide NAD plus oxidoreductase (EC 1.8.1.4), encoded by Latilactobacillus_curvatus_ELA204029__testmultiplegenomes.RAST.CDS.1025.
- H2O + Isomaltose → 2 D-Glucose in the cytosol. Isomaltose 6 alpha D glucanohydrolase (EC 3.2.1.10), encoded by Latilactobacillus_curvatus_ELA204029__testmultiplegenomes.RAST.CDS.1847.
- O-Succinylbenzoyl-CoA → CoA + 1,4-Dihydroxy-2-naphthoate in the cytosol. O Succinylbenzoyl CoA 1 4 dihydroxy 2 naphthoate lyase (EC 4.1.3.36), encoded by unknown gene.
- ATP + H2O + Selenomethionine → Phosphate + H+ + Diphosphate + Se-Adenosylselenomethionine in the cytosol. ATP L selenomethione S adenosyltransferase (EC 2.5.1.6), encoded by Latilactobacillus_curvatus_ELA204029__testmultiplegenomes.RAST.CDS.310.
- NADP+ + gdprmn ⇌ H+ + NADPH + gdpormn in the cytosol. dTDP 6 deoxy L mannose NADP plus 4 oxidoreductase (EC 1.1.1.133), encoded by Latilactobacillus_curvatus_ELA204029__testmultiplegenomes.RAST.CDS.24 or Latilactobacillus_curvatus_ELA204029__testmultiplegenomes.RAST.CDS.1555 or Latilactobacillus_curvatus_ELA204029__testmultiplegenomes.RAST.CDS.1874 or Latilactobacillus_curvatus_ELA204029__testmultiplegenomes.RAST.CDS.1143 or Latilactobacillus_curvatus_ELA204029__testmultiplegenomes.RAST.CDS.1939.
- ATP + Ammonium + Undecaprenyl-diphospho-N-acetylmuramoyl-(N-acetylglucosamine)-L-alanyl-D-glutamyl-L-lysyl-D-alanyl-D-alanine → ADP + Phosphate + H+ + Undecaprenyl-diphospho-N-acetylmuramoyl-(N-acetylglucosamine)-L-alanyl-D-glutaminyl-L-lysyl-D-alanyl-D-alanine in the cytosol. Undecaprenyl diphospho N acetylmuramoyl N acetylglucosamine (EC 6.3.1.2), encoded by Latilactobacillus_curvatus_ELA204029__testmultiplegenomes.RAST.CDS.716.
- ATP + Ammonium + Undecaprenyl-diphospho-N-acetylmuramoyl-(N-acetylglucosamine)-L-ala-D-glu-meso-2,6-diaminopimeloyl-D-ala-D-ala → ADP + Phosphate + H+ + Undecaprenyl-diphospho-N-acetylmuramoyl-(N-acetylglucosamine)-L-alanyl-D-glutaminyl-meso-2,6-diaminopimeloyl-D-alanyl-D-alanine in the cytosol. Undecaprenyl diphospho N acetylmuramoyl N acetylglucosamine (EC 6.3.1.2), encoded by Latilactobacillus_curvatus_ELA204029__testmultiplegenomes.RAST.CDS.716.
- Isopentenyl diphosphate + All trans Pentaprenyl diphosphate → H+ + Diphosphate + All trans Hexaprenyl diphosphate in the cytosol. R05613 (EC 2.5.1.-, 2.5.1.33), encoded by Latilactobacillus_curvatus_ELA204029__testmultiplegenomes.RAST.CDS.927 or (Latilactobacillus_curvatus_ELA204029__testmultiplegenomes.RAST.CDS.926 or Latilactobacillus_curvatus_ELA204029__testmultiplegenomes.RAST.CDS.2).
- Isopentenyl diphosphate + All trans Hexaprenyl diphosphate → H+ + Diphosphate + All-trans-Heptaprenyl diphosphate in the cytosol. R05612 (EC 2.5.1.-, 2.5.1.30), encoded by Latilactobacillus_curvatus_ELA204029__testmultiplegenomes.RAST.CDS.927 and (Latilactobacillus_curvatus_ELA204029__testmultiplegenomes.RAST.CDS.2 or Latilactobacillus_curvatus_ELA204029__testmultiplegenomes.RAST.CDS.926).
- Isopentenyl diphosphate + All-trans-Heptaprenyl diphosphate → H+ + Diphosphate + All-trans-Octaprenyl diphosphate in the cytosol. R05611 (EC 2.5.1.-), encoded by unknown gene.
- H2O + 5-Hydroxyisourate → H+ + CO2 + alltn_R in the cytosol. R06063, encoded by unknown gene.
- H2O + 5-Hydroxyisourate → H+ + CO2 + Allantoin in the cytosol. R06064, encoded by unknown gene.
- H+ + 2-Oxoglutarate + Isochorismate → Pyruvate + CO2 + 2-Succinyl-6-hydroxy-2,4-cyclohexadiene-1-carboxylate in the cytosol. menaquinone biosynthesis protein related (EC 2.5.1.64, 4.1.1.71, 4.1.3.-), encoded by unknown gene.
- Pyruvate + CTP → H+ + Phosphoenolpyruvate + CDP in the cytosol. CTP pyruvate 2 O phosphotransferase (EC 2.7.1.40), encoded by Latilactobacillus_curvatus_ELA204029__testmultiplegenomes.RAST.CDS.38.
- Pyruvate + UTP → H+ + UDP + Phosphoenolpyruvate in the cytosol. UTP pyruvate 2 O phosphotransferase (EC 2.7.1.40), encoded by Latilactobacillus_curvatus_ELA204029__testmultiplegenomes.RAST.CDS.38.
- Pyruvate + D Arabinose → 3-Deoxy-D-manno-2-octulosonate in the cytosol. 3 deoxy D manno octulosonate D arabinose lyase pyruvate forming (EC 4.1.2.23), encoded by unknown gene.
- H+ + CoA + Octadecanoyl-ACP (n-C18:0ACP) ⇌ ACP + Stearoyl-CoA (n-C18:0CoA) in the cytosol. stearyl ACP acyl carrier protein transferase (EC 2.3.1.3), encoded by Latilactobacillus_curvatus_ELA204029__testmultiplegenomes.RAST.CDS.956.
- ATP + ACP + Tetradecanoate (n-C14:0) → H+ + Diphosphate + AMP + Myristoyl-ACP (n-C14:0ACP) in the cytosol. myristate acyl carrier protein ligase (EC 6.2.1.20), encoded by unknown gene.
- ATP + ACP + Tetradecenoate (n-C14:1) → 2 H+ + Diphosphate + AMP + Cis-tetradec-7-enoyl-[acyl-carrier protein] (n-C14:1) in the cytosol. acyl acyl carrier protein synthetase n C14 1 (EC 6.2.1.20), encoded by Latilactobacillus_curvatus_ELA204029__testmultiplegenomes.RAST.CDS.493.
- 2 H+ + Glycerol 3-phosphate + Cis-tetradec-7-enoyl-[acyl-carrier protein] (n-C14:1) → ACP + 1-tetradec-7-enoyl-sn-glycerol 3-phosphate in the cytosol. glycerol 3 phosphate acyltransferase C14 1 (EC 2.3.1.15), encoded by Latilactobacillus_curvatus_ELA204029__testmultiplegenomes.RAST.CDS.493.
- H2O + 1-tetradec-7-enoyl-sn-glycerol 3-phosphate → 2 H+ + Glycerol 3-phosphate + Tetradecenoate (n-C14:1) in the cytosol. Lysophospholipase L1 2 acylglycerophosphotidate n C14 1 periplasm (EC 3.1.1.5), encoded by Latilactobacillus_curvatus_ELA204029__testmultiplegenomes.RAST.CDS.1820 or Latilactobacillus_curvatus_ELA204029__testmultiplegenomes.RAST.CDS.1819.
- Glycerol 3-phosphate + Dodecanoyl-ACP (n-C12:0ACP) → ACP + 1-dodecanoyl-sn-glycerol 3-phosphate in the cytosol. glycerol 3 phosphate acyltransferase C12 0 (EC 2.3.1.15), encoded by Latilactobacillus_curvatus_ELA204029__testmultiplegenomes.RAST.CDS.493.
- H2O + 1-dodecanoyl-sn-glycerol 3-phosphate ⇌ H+ + Glycerol 3-phosphate + Dodecanoate (n-C12:0) in the cytosol. Lysophospholipase L1 2 acylglycerophosphotidate n C12 0 periplasm (EC 3.1.1.5), encoded by Latilactobacillus_curvatus_ELA204029__testmultiplegenomes.RAST.CDS.1820 or Latilactobacillus_curvatus_ELA204029__testmultiplegenomes.RAST.CDS.1819.
- ATP + ACP + Dodecanoate (n-C12:0) → H+ + Diphosphate + AMP + Dodecanoyl-ACP (n-C12:0ACP) in the cytosol. laurate acyl carrier protein ligase (EC 6.2.1.20), encoded by Latilactobacillus_curvatus_ELA204029__testmultiplegenomes.RAST.CDS.493.
- NADPH + Malonyl-[acyl-carrier protein] + Dodecanoyl-ACP (n-C12:0ACP) → CO2 + NADP+ + ACP + (R)-3-Hydroxytetradecanoyl-[acyl-carrier protein] in the cytosol. 3 hydroxy myristoyl ACP synthesis, encoded by unknown gene.
- ATP + ACP + Hexadecenoate (n-C16:1) → 2 H+ + Diphosphate + AMP + Cis-hexadec-9-enoyl-[acyl-carrier protein] (n-C16:1) in the cytosol. acyl acyl carrier protein synthetase n C16 1 (EC 6.2.1.20), encoded by Latilactobacillus_curvatus_ELA204029__testmultiplegenomes.RAST.CDS.493.
- 40.1102 ATP + 35.5403 H2O + 0.00280616 Thiamine diphosphate + 0.00280616 NAD+ + 0.00280616 Fe2+ + 0.00280616 Iron (Fe3+) + 0.00280616 NADP+ + 0.00280616 CoA + 0.0908319 UTP + 0.00280616 FMN + 0.00280616 FAD + 0.00280616 Pyridoxal 5'-phosphate + 0.127801 L-Methionine + 0.00280616 S-Adenosyl-L-methionine + 0.179456 L-Serine + 0.219088 L-Glutamate + 0.219088 L-Glutamine + 0.00280616 Protoheme + 0.135407 GTP + 0.200831 L-Aspartate + 0.427934 L-Alanine + 0.00280616 UDP-N-acetyl-D-glucosamine + 0.285438 L-Lysine + 0.200831 L-Asparagine + 0.50987 Glycine + 0.00280616 Reduced glutathione + 0.00280616 Riboflavin + 0.0841036 CTP + 0.154519 L-Phenylalanine + 0.120677 L-Tyrosine + 0.0761465 L-Cysteine + 0.00280616 5,6,7,8-Tetrahydrofolate + 0.00280616 10-Formyltetrahydrofolate + 0.211073 L-Threonine + 0.0185214 DATP + 0.00280616 5-Methyltetrahydrofolate + 0.184355 L-Proline + 0.00280616 Adenosylcobalamin + 0.0135225 DGTP + 0.0185214 DTTP + 0.0135225 DCTP + 0.00280616 Siroheme + 0.0250106 Undecaprenyl diphosphate + 0.00280616 Manganese + 0.00280616 Zinc + 0.00280616 Putrescine + 0.00280616 Spermidine + 0.00280616 Potassium + 0.00280616 Biotin + 0.375389 L-Leucine + 0.241799 L-Isoleucine + 0.0792636 L-Histidine + 0.246697 L-Arginine + 0.00280616 ACP + 0.00280616 Calcium + 0.00280616 Copper + 0.00280616 Magnesium + 0.00280616 Sulfate + 0.0472019 L-Tryptophan + 0.352233 L-Valine + 0.00280616 Chloride + 0.00280616 Co2+ + 0.00280616 Ubiquinone-8 + 0.00280616 Menaquinone 8 + 0.00280616 2-Demethylmenaquinone 8 + 0.0250106 Core oligosaccharide lipid A + 0.0311453 Phosphatidylglycerol (dioctadecanoyl, n-C18:0) + 0.0311453 Phosphatidylethanolamine (dioctadecanoyl, n-C18:0) + 0.0250106 PGP + 0.0311453 Cardiolipin (tetraoctadecanoyl, n-C18:0) + proteinsynth + dnarep + rnatrans → 40 ADP + 39.9972 Phosphate + 40 H+ + Biomass: total + 0.484606 Diphosphate + 0.00280616 5,6-Dimethylbenzimidazole + 0.00280616 Cobinamide + 0.00280616 Apoprotein + 0.0250106 PGPm1 in the cytosol. GramNegativeBiomass auto biomass, no gene assigned.
- Undecaprenyl-diphospho-N-acetylmuramoyl-(N-acetylglucosamine)-L-ala-D-glu-meso-2,6-diaminopimeloyl-D-ala-D-ala + PGPm1 ⇌ Undecaprenyl diphosphate + PGP in the cytosol. Peptidoglycan subunit synthesis, encoded by Latilactobacillus_curvatus_ELA204029__testmultiplegenomes.RAST.CDS.1577 or Latilactobacillus_curvatus_ELA204029__testmultiplegenomes.RAST.CDS.415 or Latilactobacillus_curvatus_ELA204029__testmultiplegenomes.RAST.CDS.149.
- H2O + 1-Acyl-sn-glycero-3-phosphoethanolamine (n-C12:0) ⇌ H+ + Sn-Glycero-3-phosphoethanolamine + Dodecanoate (n-C12:0) in the cytosol. Lysophospholipase L1 2 acylglycerophosphoethanolamine n C12 0 periplasm (EC 3.1.1.5), encoded by Latilactobacillus_curvatus_ELA204029__testmultiplegenomes.RAST.CDS.1820 or Latilactobacillus_curvatus_ELA204029__testmultiplegenomes.RAST.CDS.1819.
- H2O + 1-Acyl-sn-glycero-3-phosphoglycerol (n-C12:0) ⇌ H+ + Dodecanoate (n-C12:0) + Glycerophosphoglycerol in the cytosol. Lysophospholipase L1 2 acylglycerophosphoglycerol n C12 0 periplasm (EC 3.1.1.5), encoded by Latilactobacillus_curvatus_ELA204029__testmultiplegenomes.RAST.CDS.1820 or Latilactobacillus_curvatus_ELA204029__testmultiplegenomes.RAST.CDS.1819.
- H2O + 2-dodecanoyl-sn-glycerol 3-phosphate ⇌ 2 H+ + Glycerol 3-phosphate + Dodecanoate (n-C12:0) in the cytosol. Lysophospholipase L2 2 acylglycerophosphotidate n C12 0 (EC 3.1.1.5), encoded by Latilactobacillus_curvatus_ELA204029__testmultiplegenomes.RAST.CDS.1820 or Latilactobacillus_curvatus_ELA204029__testmultiplegenomes.RAST.CDS.1819.
- H2O + 2-Acyl-sn-glycero-3-phosphoethanolamine (n-C12:0) ⇌ H+ + Sn-Glycero-3-phosphoethanolamine + Dodecanoate (n-C12:0) in the cytosol. Lysophospholipase L2 2 acylglycerophosphoethanolamine n C12 0 (EC 3.1.1.5), encoded by Latilactobacillus_curvatus_ELA204029__testmultiplegenomes.RAST.CDS.1819 or Latilactobacillus_curvatus_ELA204029__testmultiplegenomes.RAST.CDS.1820.
- H2O + 2-Acyl-sn-glycero-3-phosphoglycerol (n-C12:0) ⇌ H+ + Dodecanoate (n-C12:0) + Glycerophosphoglycerol in the cytosol. Lysophospholipase L2 2 acylglycerophosphoglycerol n C12 0 (EC 3.1.1.5), encoded by Latilactobacillus_curvatus_ELA204029__testmultiplegenomes.RAST.CDS.1820 or Latilactobacillus_curvatus_ELA204029__testmultiplegenomes.RAST.CDS.1819.
- H2O + Glycerophosphoglycerol → H+ + Glycerol 3-phosphate + Glycerol in the cytosol. Glycerophosphodiester phosphodiesterase (EC 3.1.4.46), encoded by Latilactobacillus_curvatus_ELA204029__testmultiplegenomes.RAST.CDS.401 or Latilactobacillus_curvatus_ELA204029__testmultiplegenomes.RAST.CDS.178 or Latilactobacillus_curvatus_ELA204029__testmultiplegenomes.RAST.CDS.1568.
- 2 H+ + Glycerol 3-phosphate + Palmitoyl-ACP (n-C16:0ACP) → ACP + 1-hexadecanoyl-sn-glycerol 3-phosphate in the cytosol. glycerol 3 phosphate acyltransferase C16 0 (EC 2.3.1.15), encoded by Latilactobacillus_curvatus_ELA204029__testmultiplegenomes.RAST.CDS.493.
- H2O + 1-hexadecanoyl-sn-glycerol 3-phosphate ⇌ 2 H+ + Glycerol 3-phosphate + Hexadecanoate (n-C16:0) in the cytosol. Lysophospholipase L1 2 acylglycerophosphotidate n C16 0 periplasm (EC 3.1.1.5), encoded by Latilactobacillus_curvatus_ELA204029__testmultiplegenomes.RAST.CDS.1819 or Latilactobacillus_curvatus_ELA204029__testmultiplegenomes.RAST.CDS.1820.
- Glycerol 3-phosphate + Menaquinone 8 → Dihydroxyacetone phosphate + Menaquinol 8 in the cytosol. glycerol 3 phosphate dehydrogenase menaquinone 8 (EC 1.1.99.5), encoded by Latilactobacillus_curvatus_ELA204029__testmultiplegenomes.RAST.CDS.445.
- H2O + Glycerophosphoserine ⇌ H+ + L-Serine + Glycerol 3-phosphate in the cytosol. Glycerophosphodiester phosphodiesterase Glycerophosphoserine (EC 3.1.4.46), encoded by Latilactobacillus_curvatus_ELA204029__testmultiplegenomes.RAST.CDS.401 or Latilactobacillus_curvatus_ELA204029__testmultiplegenomes.RAST.CDS.178 or Latilactobacillus_curvatus_ELA204029__testmultiplegenomes.RAST.CDS.1568.
- H2O + 1-tetradecanoyl-sn-glycerol 3-phosphate ⇌ H+ + Glycerol 3-phosphate + Tetradecanoate (n-C14:0) in the cytosol. Lysophospholipase L1 2 acylglycerophosphotidate n C14 0 periplasm (EC 3.1.1.5), encoded by Latilactobacillus_curvatus_ELA204029__testmultiplegenomes.RAST.CDS.1820 or Latilactobacillus_curvatus_ELA204029__testmultiplegenomes.RAST.CDS.1819.
- H2O + 1-hexadec-9-enoyl-sn-glycerol 3-phosphate ⇌ 2 H+ + Glycerol 3-phosphate + Hexadecenoate (n-C16:1) in the cytosol. Lysophospholipase L1 2 acylglycerophosphotidate n C16 1 periplasm (EC 3.1.1.5), encoded by Latilactobacillus_curvatus_ELA204029__testmultiplegenomes.RAST.CDS.1819 or Latilactobacillus_curvatus_ELA204029__testmultiplegenomes.RAST.CDS.1820.
- H2O + 1-octadecanoyl-sn-glycerol 3-phosphate ⇌ H+ + Glycerol 3-phosphate + Octadecanoate (n-C18:0) in the cytosol. Lysophospholipase L1 2 acylglycerophosphotidate n C18 0 periplasm (EC 3.1.1.5), encoded by Latilactobacillus_curvatus_ELA204029__testmultiplegenomes.RAST.CDS.1820 or Latilactobacillus_curvatus_ELA204029__testmultiplegenomes.RAST.CDS.1819.
- H2O + 1-octadec-11-enoyl-sn-glycerol 3-phosphate ⇌ 2 H+ + Glycerol 3-phosphate + Octadecenoate (n-C18:1) in the cytosol. Lysophospholipase L1 2 acylglycerophosphotidate n C18 1 periplasm (EC 3.1.1.5), encoded by Latilactobacillus_curvatus_ELA204029__testmultiplegenomes.RAST.CDS.1819 or Latilactobacillus_curvatus_ELA204029__testmultiplegenomes.RAST.CDS.1820.
- H2O + 2-tetradecanoyl-sn-glycerol 3-phosphate ⇌ 2 H+ + Glycerol 3-phosphate + Tetradecanoate (n-C14:0) in the cytosol. Lysophospholipase L2 2 acylglycerophosphotidate n C14 0 (EC 3.1.1.5), encoded by Latilactobacillus_curvatus_ELA204029__testmultiplegenomes.RAST.CDS.1819 or Latilactobacillus_curvatus_ELA204029__testmultiplegenomes.RAST.CDS.1820.
- H2O + 2-hexadecanoyl-sn-glycerol 3-phosphate ⇌ 2 H+ + Glycerol 3-phosphate + Hexadecanoate (n-C16:0) in the cytosol. Lysophospholipase L2 2 acylglycerophosphotidate n C16 0 (EC 3.1.1.5), encoded by Latilactobacillus_curvatus_ELA204029__testmultiplegenomes.RAST.CDS.1819 or Latilactobacillus_curvatus_ELA204029__testmultiplegenomes.RAST.CDS.1820.
- H2O + 2-hexadec-9-enoyl-sn-glycerol 3-phosphate ⇌ 2 H+ + Glycerol 3-phosphate + Hexadecenoate (n-C16:1) in the cytosol. Lysophospholipase L2 2 acylglycerophosphotidate n C16 1 (EC 3.1.1.5), encoded by Latilactobacillus_curvatus_ELA204029__testmultiplegenomes.RAST.CDS.1820 or Latilactobacillus_curvatus_ELA204029__testmultiplegenomes.RAST.CDS.1819.
- H2O + 2-octadecanoyl-sn-glycerol 3-phosphate ⇌ 2 H+ + Glycerol 3-phosphate + Octadecanoate (n-C18:0) in the cytosol. Lysophospholipase L2 2 acylglycerophosphotidate n C18 0 (EC 3.1.1.5), encoded by Latilactobacillus_curvatus_ELA204029__testmultiplegenomes.RAST.CDS.1820 or Latilactobacillus_curvatus_ELA204029__testmultiplegenomes.RAST.CDS.1819.
- H2O + 2-octadec-11-enoyl-sn-glycerol 3-phosphate ⇌ 2 H+ + Glycerol 3-phosphate + Octadecenoate (n-C18:1) in the cytosol. Lysophospholipase L2 2 acylglycerophosphotidate n C18 1 (EC 3.1.1.5), encoded by Latilactobacillus_curvatus_ELA204029__testmultiplegenomes.RAST.CDS.1820 or Latilactobacillus_curvatus_ELA204029__testmultiplegenomes.RAST.CDS.1819.
- Glycerol 3-phosphate + CDP-1,2-didodecanoylglycerol ⇌ CMP + Phosphatidylglycerophosphate (didodecanoyl, n-C12:0) in the cytosol. Phosphatidylglycerol synthase n C12 0 (EC 2.7.8.5), encoded by Latilactobacillus_curvatus_ELA204029__testmultiplegenomes.RAST.CDS.327.
- Glycerol 3-phosphate + CDP-1,2-ditetradecanoylglycerol ⇌ CMP + Phosphatidylglycerophosphate (ditetradecanoyl, n-C14:0) in the cytosol. Phosphatidylglycerol synthase n C14 0 (EC 2.7.8.5), encoded by Latilactobacillus_curvatus_ELA204029__testmultiplegenomes.RAST.CDS.327.
- Glycerol 3-phosphate + CDP-1,2-ditetradec-7-enoylglycerol ⇌ CMP + Phosphatidylglycerophosphate (ditetradec-7-enoyl, n-C14:1) in the cytosol. Phosphatidylglycerol synthase n C14 1 (EC 2.7.8.5), encoded by Latilactobacillus_curvatus_ELA204029__testmultiplegenomes.RAST.CDS.327.
- Glycerol 3-phosphate + CDP-1,2-dihexadecanoylglycerol ⇌ CMP + Phosphatidylglycerophosphate (dihexadecanoyl, n-C16:0) in the cytosol. Phosphatidylglycerol synthase n C16 0 (EC 2.7.8.5), encoded by Latilactobacillus_curvatus_ELA204029__testmultiplegenomes.RAST.CDS.327.
- Glycerol 3-phosphate + CDP-1,2-dihexadec-9-enoylglycerol ⇌ CMP + Phosphatidylglycerophosphate (dihexadec-9-enoyl, n-C16:1) in the cytosol. Phosphatidylglycerol synthase n C16 1 (EC 2.7.8.5), encoded by Latilactobacillus_curvatus_ELA204029__testmultiplegenomes.RAST.CDS.327.
- Glycerol 3-phosphate + CDP-1,2-dioctadecanoylglycerol ⇌ CMP + Phosphatidylglycerophosphate (dioctadecanoyl, n-C18:0) in the cytosol. Phosphatidylglycerol synthase n C18 0 (EC 2.7.8.5), encoded by Latilactobacillus_curvatus_ELA204029__testmultiplegenomes.RAST.CDS.327.
- H2O + Phosphatidylglycerophosphate (dioctadecanoyl, n-C18:0) → Phosphate + H+ + Phosphatidylglycerol (dioctadecanoyl, n-C18:0) in the cytosol. phosphatidylglycerol phosphate phosphatase periplasm n C18 0 (EC 3.1.3.27), encoded by unknown gene.
- 2 Phosphatidylglycerol (dioctadecanoyl, n-C18:0) → Glycerol + Cardiolipin (tetraoctadecanoyl, n-C18:0) in the cytosol. stearoyl cardiolipin synthase, encoded by unknown gene.
- Glycerol 3-phosphate + CDP-1,2-dioctadec-11-enoylglycerol ⇌ CMP + Phosphatidylglycerophosphate (dioctadec-11-enoyl, n-C18:1) in the cytosol. Phosphatidylglycerol synthase n C18 1 (EC 2.7.8.5), encoded by Latilactobacillus_curvatus_ELA204029__testmultiplegenomes.RAST.CDS.327.
- Glycerol 3-phosphate + cdpdihpdecg ⇌ CMP + pgpi17 in the cytosol. isoheptadecanoyl CDPdiacylglycerol sn glycerol 3 phosphate 3 phosphatidyltransferase (EC 2.7.8.5), encoded by Latilactobacillus_curvatus_ELA204029__testmultiplegenomes.RAST.CDS.327.
- Glycerol 3-phosphate + cdpdaihpdecg ⇌ CMP + pgpai17 in the cytosol. anteisoheptadecanoyl CDPdiacylglycerol sn glycerol 3 phosphate 3 phosphatidyltransferase (EC 2.7.8.5), encoded by Latilactobacillus_curvatus_ELA204029__testmultiplegenomes.RAST.CDS.327.
- Glycerol 3-phosphate + cdpditdecg ⇌ CMP + pgpi14 in the cytosol. isotetradecanoyl CDPdiacylglycerol sn glycerol 3 phosphate 3 phosphatidyltransferase (EC 2.7.8.5), encoded by Latilactobacillus_curvatus_ELA204029__testmultiplegenomes.RAST.CDS.327.
- Glycerol 3-phosphate + cdpdipdecg ⇌ CMP + pgpi15 in the cytosol. isopentadecanoyl CDPdiacylglycerol sn glycerol 3 phosphate 3 phosphatidyltransferase (EC 2.7.8.5), encoded by Latilactobacillus_curvatus_ELA204029__testmultiplegenomes.RAST.CDS.327.
- Glycerol 3-phosphate + cdpdaipdecg ⇌ CMP + pgpai15 in the cytosol. anteisopentadecanoyl CDPdiacylglycerol sn glycerol 3 phosphate 3 phosphatidyltransferase (EC 2.7.8.5), encoded by Latilactobacillus_curvatus_ELA204029__testmultiplegenomes.RAST.CDS.327.
- Glycerol 3-phosphate + cdpdihdecg ⇌ CMP + pgpi16 in the cytosol. isohexadecanoyl CDPdiacylglycerol sn glycerol 3 phosphate 3 phosphatidyltransferase (EC 2.7.8.5), encoded by Latilactobacillus_curvatus_ELA204029__testmultiplegenomes.RAST.CDS.327.
- H2O + 1-Acyl-sn-glycero-3-phosphoglycerol (n-C18:1) ⇌ H+ + Glycerophosphoglycerol + Octadecenoate (n-C18:1) in the cytosol. Lysophospholipase L1 2 acylglycerophosphoglycerol n C18 1 periplasm (EC 3.1.1.5), encoded by Latilactobacillus_curvatus_ELA204029__testmultiplegenomes.RAST.CDS.1820 or Latilactobacillus_curvatus_ELA204029__testmultiplegenomes.RAST.CDS.1819.
- H2O + 1-Acyl-sn-glycero-3-phosphoglycerol (n-C14:0) ⇌ H+ + Tetradecanoate (n-C14:0) + Glycerophosphoglycerol in the cytosol. Lysophospholipase L1 2 acylglycerophosphoglycerol n C14 0 periplasm (EC 3.1.1.5), encoded by Latilactobacillus_curvatus_ELA204029__testmultiplegenomes.RAST.CDS.1819 or Latilactobacillus_curvatus_ELA204029__testmultiplegenomes.RAST.CDS.1820.
- H2O + 1-Acyl-sn-glycero-3-phosphoglycerol (n-C14:1) ⇌ H+ + Tetradecenoate (n-C14:1) + Glycerophosphoglycerol in the cytosol. Lysophospholipase L1 2 acylglycerophosphoglycerol n C14 1 periplasm (EC 3.1.1.5), encoded by Latilactobacillus_curvatus_ELA204029__testmultiplegenomes.RAST.CDS.1819 or Latilactobacillus_curvatus_ELA204029__testmultiplegenomes.RAST.CDS.1820.
- H2O + 1-Acyl-sn-glycero-3-phosphoglycerol (n-C16:0) ⇌ H+ + Hexadecanoate (n-C16:0) + Glycerophosphoglycerol in the cytosol. Lysophospholipase L1 2 acylglycerophosphoglycerol n C16 0 periplasm (EC 3.1.1.5), encoded by Latilactobacillus_curvatus_ELA204029__testmultiplegenomes.RAST.CDS.1820 or Latilactobacillus_curvatus_ELA204029__testmultiplegenomes.RAST.CDS.1819.
- H2O + 1-Acyl-sn-glycero-3-phosphoglycerol (n-C16:1) ⇌ H+ + Hexadecenoate (n-C16:1) + Glycerophosphoglycerol in the cytosol. Lysophospholipase L1 2 acylglycerophosphoglycerol n C16 1 periplasm (EC 3.1.1.5), encoded by Latilactobacillus_curvatus_ELA204029__testmultiplegenomes.RAST.CDS.1819 or Latilactobacillus_curvatus_ELA204029__testmultiplegenomes.RAST.CDS.1820.
- H2O + 1-Acyl-sn-glycero-3-phosphoglycerol (n-C18:0) ⇌ H+ + Glycerophosphoglycerol + Octadecanoate (n-C18:0) in the cytosol. Lysophospholipase L1 2 acylglycerophosphoglycerol n C18 0 periplasm (EC 3.1.1.5), encoded by Latilactobacillus_curvatus_ELA204029__testmultiplegenomes.RAST.CDS.1820 or Latilactobacillus_curvatus_ELA204029__testmultiplegenomes.RAST.CDS.1819.
- H2O + 2-Acyl-sn-glycero-3-phosphoglycerol (n-C14:0) ⇌ H+ + Tetradecanoate (n-C14:0) + Glycerophosphoglycerol in the cytosol. Lysophospholipase L2 2 acylglycerophosphoglycerol n C14 0 (EC 3.1.1.5), encoded by Latilactobacillus_curvatus_ELA204029__testmultiplegenomes.RAST.CDS.1819 or Latilactobacillus_curvatus_ELA204029__testmultiplegenomes.RAST.CDS.1820.
- H2O + 2-Acyl-sn-glycero-3-phosphoglycerol (n-C16:0) ⇌ H+ + Hexadecanoate (n-C16:0) + Glycerophosphoglycerol in the cytosol. Lysophospholipase L2 2 acylglycerophosphoglycerol n C16 0 (EC 3.1.1.5), encoded by Latilactobacillus_curvatus_ELA204029__testmultiplegenomes.RAST.CDS.1820 or Latilactobacillus_curvatus_ELA204029__testmultiplegenomes.RAST.CDS.1819.
- H2O + 2-Acyl-sn-glycero-3-phosphoglycerol (n-C16:1) ⇌ H+ + Hexadecenoate (n-C16:1) + Glycerophosphoglycerol in the cytosol. Lysophospholipase L2 2 acylglycerophosphoglycerol n C16 1 (EC 3.1.1.5), encoded by Latilactobacillus_curvatus_ELA204029__testmultiplegenomes.RAST.CDS.1820 or Latilactobacillus_curvatus_ELA204029__testmultiplegenomes.RAST.CDS.1819.
- H2O + 2-Acyl-sn-glycero-3-phosphoglycerol (n-C18:0) ⇌ H+ + Glycerophosphoglycerol + Octadecanoate (n-C18:0) in the cytosol. Lysophospholipase L2 2 acylglycerophosphoglycerol n C18 0 (EC 3.1.1.5), encoded by Latilactobacillus_curvatus_ELA204029__testmultiplegenomes.RAST.CDS.1819 or Latilactobacillus_curvatus_ELA204029__testmultiplegenomes.RAST.CDS.1820.
- H2O + 2-Acyl-sn-glycero-3-phosphoglycerol (n-C18:1) ⇌ H+ + Glycerophosphoglycerol + Octadecenoate (n-C18:1) in the cytosol. Lysophospholipase L2 2 acylglycerophosphoglycerol n C18 1 (EC 3.1.1.5), encoded by Latilactobacillus_curvatus_ELA204029__testmultiplegenomes.RAST.CDS.1820 or Latilactobacillus_curvatus_ELA204029__testmultiplegenomes.RAST.CDS.1819.
- H2O + 2-Acyl-sn-glycero-3-phosphoethanolamine (n-C18:1) ⇌ H+ + Sn-Glycero-3-phosphoethanolamine + Octadecenoate (n-C18:1) in the cytosol. Lysophospholipase L2 2 acylglycerophosphoethanolamine n C18 1 (EC 3.1.1.5), encoded by Latilactobacillus_curvatus_ELA204029__testmultiplegenomes.RAST.CDS.1819 or Latilactobacillus_curvatus_ELA204029__testmultiplegenomes.RAST.CDS.1820.
- H2O + 1-Acyl-sn-glycero-3-phosphoethanolamine (n-C14:0) ⇌ H+ + Sn-Glycero-3-phosphoethanolamine + Tetradecanoate (n-C14:0) in the cytosol. Lysophospholipase L1 2 acylglycerophosphoethanolamine n C14 0 periplasm (EC 3.1.1.5), encoded by Latilactobacillus_curvatus_ELA204029__testmultiplegenomes.RAST.CDS.1819 or Latilactobacillus_curvatus_ELA204029__testmultiplegenomes.RAST.CDS.1820.
- H2O + 1-Acyl-sn-glycero-3-phosphoethanolamine (n-C14:1) ⇌ H+ + Sn-Glycero-3-phosphoethanolamine + Tetradecenoate (n-C14:1) in the cytosol. Lysophospholipase L1 2 acylglycerophosphoethanolamine n C14 1 periplasm (EC 3.1.1.5), encoded by Latilactobacillus_curvatus_ELA204029__testmultiplegenomes.RAST.CDS.1820 or Latilactobacillus_curvatus_ELA204029__testmultiplegenomes.RAST.CDS.1819.
- H2O + 1-Acyl-sn-glycero-3-phosphoethanolamine (n-C16:0) ⇌ H+ + Sn-Glycero-3-phosphoethanolamine + Hexadecanoate (n-C16:0) in the cytosol. Lysophospholipase L1 2 acylglycerophosphoethanolamine n C16 0 periplasm (EC 3.1.1.5), encoded by Latilactobacillus_curvatus_ELA204029__testmultiplegenomes.RAST.CDS.1820 or Latilactobacillus_curvatus_ELA204029__testmultiplegenomes.RAST.CDS.1819.
- H2O + 1-Acyl-sn-glycero-3-phosphoethanolamine (n-C16:1) ⇌ H+ + Sn-Glycero-3-phosphoethanolamine + Hexadecenoate (n-C16:1) in the cytosol. Lysophospholipase L1 2 acylglycerophosphoethanolamine n C16 1 periplasm (EC 3.1.1.5), encoded by Latilactobacillus_curvatus_ELA204029__testmultiplegenomes.RAST.CDS.1820 or Latilactobacillus_curvatus_ELA204029__testmultiplegenomes.RAST.CDS.1819.
- H2O + 2-Acyl-sn-glycero-3-phosphoethanolamine (n-C14:0) ⇌ H+ + Sn-Glycero-3-phosphoethanolamine + Tetradecanoate (n-C14:0) in the cytosol. Lysophospholipase L2 2 acylglycerophosphoethanolamine n C14 0 (EC 3.1.1.5), encoded by Latilactobacillus_curvatus_ELA204029__testmultiplegenomes.RAST.CDS.1820 or Latilactobacillus_curvatus_ELA204029__testmultiplegenomes.RAST.CDS.1819.
- H2O + 2-Acyl-sn-glycero-3-phosphoethanolamine (n-C16:0) ⇌ H+ + Sn-Glycero-3-phosphoethanolamine + Hexadecanoate (n-C16:0) in the cytosol. Lysophospholipase L2 2 acylglycerophosphoethanolamine n C16 0 (EC 3.1.1.5), encoded by Latilactobacillus_curvatus_ELA204029__testmultiplegenomes.RAST.CDS.1819 or Latilactobacillus_curvatus_ELA204029__testmultiplegenomes.RAST.CDS.1820.
- H2O + 2-Acyl-sn-glycero-3-phosphoethanolamine (n-C16:1) ⇌ H+ + Sn-Glycero-3-phosphoethanolamine + Hexadecenoate (n-C16:1) in the cytosol. Lysophospholipase L2 2 acylglycerophosphoethanolamine n C16 1 (EC 3.1.1.5), encoded by Latilactobacillus_curvatus_ELA204029__testmultiplegenomes.RAST.CDS.1820 or Latilactobacillus_curvatus_ELA204029__testmultiplegenomes.RAST.CDS.1819.
- H2O + 2-Acyl-sn-glycero-3-phosphoethanolamine (n-C18:0) ⇌ H+ + Sn-Glycero-3-phosphoethanolamine + Octadecanoate (n-C18:0) in the cytosol. Lysophospholipase L2 2 acylglycerophosphoethanolamine n C18 0 (EC 3.1.1.5), encoded by Latilactobacillus_curvatus_ELA204029__testmultiplegenomes.RAST.CDS.1820 or Latilactobacillus_curvatus_ELA204029__testmultiplegenomes.RAST.CDS.1819.
- L-Serine + CDP-1,2-dioctadecanoylglycerol → 2 H+ + CMP + Phosphatidylserine (dioctadecanoyl, n-C18:0) in the cytosol. Phosphatidylserine syntase n C18 0 (EC 2.7.8.8), encoded by unknown gene.
- 2 H+ + Phosphatidylserine (dioctadecanoyl, n-C18:0) → CO2 + Phosphatidylethanolamine (dioctadecanoyl, n-C18:0) in the cytosol. Phosphatidylserine decarboxylase n C18 0 (EC 4.1.1.65), encoded by unknown gene.
- 2 H+ + 2 Reduced ferredoxin ⇌ 2 Oxidized ferredoxin + Hydrogen in the cytosol. hydrogen ferredoxin oxidoreductase (EC 1.12.7.2, 1.12.99.-), encoded by (Latilactobacillus_curvatus_ELA204029__testmultiplegenomes.RAST.CDS.1538 or Latilactobacillus_curvatus_ELA204029__testmultiplegenomes.RAST.CDS.448) or Latilactobacillus_curvatus_ELA204029__testmultiplegenomes.RAST.CDS.113 or Latilactobacillus_curvatus_ELA204029__testmultiplegenomes.RAST.CDS.114.
- H2O + Oxidized thioredoxin + peptmet_L ⇌ Reduced thioredoxin + peptmetox_L in the cytosol. peptide methionine thioredoxin disulfide S oxidoreductase (EC 1.8.4.12), encoded by Latilactobacillus_curvatus_ELA204029__testmultiplegenomes.RAST.CDS.1313.
- H2O + L-Methionine + Oxidized thioredoxin ⇌ Reduced thioredoxin + L-methionine-R-sulfoxide in the cytosol. L methionine thioredoxin disulfide S oxidoreductase L methionine R S oxide forming (EC 1.8.4.14), encoded by Latilactobacillus_curvatus_ELA204029__testmultiplegenomes.RAST.CDS.1350.
- H2O + N-Acetyl-D-glucosamine(anhydrous)N-Acetylmuramyl-tripeptide ⇌ L-alanine-D-glutamate-meso-2,6-diaminoheptanedioate + N-Acetyl-D-glucosamine(anhydrous)N-Acetylmuramic acid in the cytosol. N Acetyl D glucosamineanhydrousN Acetylmuramyl tripeptide amidase periplasm, encoded by Latilactobacillus_curvatus_ELA204029__testmultiplegenomes.RAST.CDS.1316 or Latilactobacillus_curvatus_ELA204029__testmultiplegenomes.RAST.CDS.1778.